Pathway: 2-Oxocarboxylic acid metabolism - Thermotoga maritima MSB8
KEGG pathway tmi01210
Organism: Thermotoga maritima MSB8 (Prokaryotes > Bacteria > Thermotogota > Thermotoga)
Genes are placed on KEGG's reference pathway by orthology. The organism may not use every step.
Class: Pathway map

[Valine/isoleucine biosynthesis, pyruvate => valine / 2-oxobutanoate => isoleucine (module M00019, complete in this genome)]
1) Pyruvate => (S)-2-Acetolactate. (S)-2-Acetolactate + CO2 <=> 2 Pyruvate (R00226, EC 2.2.1.6). Catalysed by acetolactate synthase I/II/III large subunit: THEMA_01935; acetolactate synthase I/III small subunit: THEMA_01930.
2) (S)-2-Acetolactate <=> 3-Hydroxy-3-methyl-2-oxobutanoic acid (R05071, EC 1.1.1.86). Catalysed by ketol-acid reductoisomerase: THEMA_01925.
3) 3-Hydroxy-3-methyl-2-oxobutanoic acid => (R)-2,3-Dihydroxy-3-methylbutanoate. (R)-2,3-Dihydroxy-3-methylbutanoate + NADP+ <=> 3-Hydroxy-3-methyl-2-oxobutanoic acid + NADPH + H+ (R04440, EC 1.1.1.86). Catalysed by ketol-acid reductoisomerase: THEMA_01925.
Alternative to steps 2-3: (S)-2-Acetolactate => (R)-2,3-Dihydroxy-3-methylbutanoate. (R)-2,3-Dihydroxy-3-methylbutanoate + NADP+ <=> (S)-2-Acetolactate + NADPH + H+ (R04439, EC 1.1.1.86). Catalysed by ketol-acid reductoisomerase: THEMA_01925.
4) (R)-2,3-Dihydroxy-3-methylbutanoate => 3-Methyl-2-oxobutanoic acid. (R)-2,3-Dihydroxy-3-methylbutanoate <=> 3-Methyl-2-oxobutanoic acid + H2O (R04441, EC 4.2.1.9). Catalysed by dihydroxy-acid dehydratase: THEMA_01920.
5) 3-Methyl-2-oxobutanoic acid <=> L-Valine. L-Valine + 2-Oxoglutarate <=> 3-Methyl-2-oxobutanoic acid + L-Glutamate (R01214, EC 2.6.1.42). Catalysed by branched-chain amino acid aminotransferase: THEMA_00485.
6) New starting compound: 2-Oxobutanoate => (S)-2-Aceto-2-hydroxybutanoate. Pyruvate + 2-Oxobutanoate <=> (S)-2-Aceto-2-hydroxybutanoate + CO2 (R08648, EC 2.2.1.6). Catalysed by acetolactate synthase I/II/III large subunit: THEMA_01935; acetolactate synthase I/III small subunit: THEMA_01930.
7) (S)-2-Aceto-2-hydroxybutanoate <=> (R)-3-Hydroxy-3-methyl-2-oxopentanoate (R05069, EC 1.1.1.86). Catalysed by ketol-acid reductoisomerase: THEMA_01925.
8) (R)-3-Hydroxy-3-methyl-2-oxopentanoate => (R)-2,3-Dihydroxy-3-methylpentanoate. (R)-2,3-Dihydroxy-3-methylpentanoate + NADP+ <=> (R)-3-Hydroxy-3-methyl-2-oxopentanoate + NADPH + H+ (R05068, EC 1.1.1.86). Catalysed by ketol-acid reductoisomerase: THEMA_01925.
9) (R)-2,3-Dihydroxy-3-methylpentanoate => (S)-3-Methyl-2-oxopentanoic acid. (R)-2,3-Dihydroxy-3-methylpentanoate <=> (S)-3-Methyl-2-oxopentanoic acid + H2O (R05070, EC 4.2.1.9). Catalysed by dihydroxy-acid dehydratase: THEMA_01920.
10) (S)-3-Methyl-2-oxopentanoic acid <=> L-Isoleucine. L-Isoleucine + 2-Oxoglutarate <=> (S)-3-Methyl-2-oxopentanoic acid + L-Glutamate (R02199, EC 2.6.1.42). Catalysed by branched-chain amino acid aminotransferase: THEMA_00485.

[Ornithine biosynthesis, glutamate => ornithine (module M00028, complete in this genome)]
1) L-Glutamate => N-Acetyl-L-glutamate. Acetyl-CoA + L-Glutamate <=> CoA + N-Acetyl-L-glutamate (R00259, EC 2.3.1.1). Catalysed by glutamate N-acetyltransferase / amino-acid N-acetyltransferase: THEMA_05285.
2) N-Acetyl-L-glutamate => N-Acetyl-L-glutamate 5-phosphate. ATP + N-Acetyl-L-glutamate <=> ADP + N-Acetyl-L-glutamate 5-phosphate (R02649, EC 2.7.2.8). Catalysed by acetylglutamate kinase: THEMA_05280.
3) N-Acetyl-L-glutamate 5-phosphate => N-Acetyl-L-glutamate 5-semialdehyde. N-Acetyl-L-glutamate 5-semialdehyde + Orthophosphate + NADP+ <=> N-Acetyl-L-glutamate 5-phosphate + NADPH + H+ (R03443, EC 1.2.1.38). Catalysed by N-acetyl-gamma-glutamyl-phosphate reductase: argC (THEMA_05290).
4) N-Acetyl-L-glutamate 5-semialdehyde => N-Acetylornithine. N-Acetylornithine + 2-Oxoglutarate <=> N-Acetyl-L-glutamate 5-semialdehyde + L-Glutamate (R02283, EC 2.6.1.11). Catalysed by acetylornithine/N-succinyldiaminopimelate aminotransferase: THEMA_05275.
5) N-Acetylornithine => L-Ornithine. N-Acetylornithine + L-Glutamate <=> L-Ornithine + N-Acetyl-L-glutamate (R02282, EC 2.3.1.35). Catalysed by glutamate N-acetyltransferase / amino-acid N-acetyltransferase: THEMA_05285.

[Leucine biosynthesis, 2-oxoisovalerate => 2-oxoisocaproate (module M00432, complete in this genome)]
1) 3-Methyl-2-oxobutanoic acid + Acetyl-CoA => alpha-Isopropylmalate. alpha-Isopropylmalate + CoA <=> Acetyl-CoA + 3-Methyl-2-oxobutanoic acid + H2O (R01213, EC 2.3.3.13). Catalysed by 2-isopropylmalate synthase: THEMA_01910, THEMA_01915.
2) alpha-Isopropylmalate => (2R,3S)-3-Isopropylmalate. alpha-Isopropylmalate <=> 2-Isopropylmaleate + H2O (R03968, EC 4.2.1.33). Catalysed by 3-isopropylmalate/(R)-2-methylmalate dehydratase large subunit: THEMA_01905, THEMA_03270; 3-isopropylmalate/(R)-2-methylmalate dehydratase small subunit: THEMA_01900, THEMA_03265. Then: (2R,3S)-3-Isopropylmalate <=> 2-Isopropylmaleate + H2O (R04001, EC 4.2.1.33). Catalysed by 3-isopropylmalate/(R)-2-methylmalate dehydratase large subunit: THEMA_01905, THEMA_03270; 3-isopropylmalate/(R)-2-methylmalate dehydratase small subunit: THEMA_01900, THEMA_03265.
3) (2R,3S)-3-Isopropylmalate => 4-Methyl-2-oxopentanoate. (2R,3S)-3-Isopropylmalate + NAD+ <=> (2S)-2-Isopropyl-3-oxosuccinate + NADH + H+ (R04426, EC 1.1.1.85). Catalysed by 3-isopropylmalate dehydrogenase: THEMA_01895. Then: 4-Methyl-2-oxopentanoate + CO2 <=> (2S)-2-Isopropyl-3-oxosuccinate (R01652). Non-enzymatic.

[Citrate cycle, first carbon oxidation, oxaloacetate => 2-oxoglutarate (module M00010, partly present)]
1) Oxaloacetate + Acetyl-CoA => Citrate. Citrate + CoA <=> Acetyl-CoA + H2O + Oxaloacetate (R00351, EC 2.3.3.1, 2.3.3.5). Catalysed by citrate synthase: THEMA_03275.
2) Citrate => Isocitrate. Reaction R01325 then R01900 or R01324. No gene is listed for this step.
3) Isocitrate => 2-Oxoglutarate. Isocitrate + NADP+ <=> Oxalosuccinate + NADPH + H+ (R01899, EC 1.1.1.42). Catalysed by isocitrate dehydrogenase: THEMA_08600. Then: Oxalosuccinate <=> 2-Oxoglutarate + CO2 (R00268, EC 1.1.1.42). Catalysed by isocitrate dehydrogenase: THEMA_08600. Alternatively: Isocitrate + NADP+ <=> 2-Oxoglutarate + CO2 + NADPH + H+ (R00267, EC 1.1.1.42). Catalysed by isocitrate dehydrogenase: THEMA_08600.

[Isoleucine biosynthesis, pyruvate => 2-oxobutanoate (module M00535, partly present)]
1) Pyruvate => (R)-2-Methylmalate. Reaction R07399. No gene is listed for this step.
2) (R)-2-Methylmalate => 2-Methylmaleate. (R)-2-Methylmalate <=> 2-Methylmaleate + H2O (R03896, EC 4.2.1.35). Catalysed by 3-isopropylmalate/(R)-2-methylmalate dehydratase large subunit: THEMA_01905, THEMA_03270; 3-isopropylmalate/(R)-2-methylmalate dehydratase small subunit: THEMA_01900, THEMA_03265.
3) 2-Methylmaleate => D-erythro-3-Methylmalate. 2-Methylmaleate + H2O <=> D-erythro-3-Methylmalate (R03898, EC 4.2.1.35). Catalysed by 3-isopropylmalate/(R)-2-methylmalate dehydratase large subunit: THEMA_01905, THEMA_03270; 3-isopropylmalate/(R)-2-methylmalate dehydratase small subunit: THEMA_01900, THEMA_03265.
4) D-erythro-3-Methylmalate => 2-Oxobutanoate. 2-Oxobutanoate + CO2 + NADH + H+ <=> D-erythro-3-Methylmalate + NAD+ (R00994, EC 1.1.1.85). Catalysed by 3-isopropylmalate dehydrogenase: THEMA_01895.

[Further reactions]
L-Aspartate => 4-Phospho-L-aspartate. ATP + L-Aspartate <=> ADP + 4-Phospho-L-aspartate (R00480, EC 2.7.2.4). Catalysed by aspartate kinase: THEMA_06710.
4-Phospho-L-aspartate => L-Aspartate 4-semialdehyde. L-Aspartate 4-semialdehyde + Orthophosphate + NADP+ <=> 4-Phospho-L-aspartate + NADPH + H+ (R02291, EC 1.2.1.11). Catalysed by aspartate-semialdehyde dehydrogenase: THEMA_06685.
Links 2-Oxoglutarate + L-Phenylalanine and L-Glutamate + Phenylpyruvate. L-Phenylalanine + 2-Oxoglutarate <=> Phenylpyruvate + L-Glutamate (R00694, EC 2.6.1.1). Catalysed by aspartate aminotransferase: THEMA_05750, THEMA_08060.
Links 2-Oxoglutarate + L-Tyrosine and L-Glutamate + 3-(4-Hydroxyphenyl)pyruvate. L-Tyrosine + 2-Oxoglutarate <=> 3-(4-Hydroxyphenyl)pyruvate + L-Glutamate (R00734, EC 2.6.1.1). Catalysed by aspartate aminotransferase: THEMA_05750, THEMA_08060.
2-Oxoglutarate => Succinyl-CoA. 2 Reduced ferredoxin + Succinyl-CoA + CO2 + 2 H+ <=> 2 Oxidized ferredoxin + 2-Oxoglutarate + CoA (R01197, EC 1.2.7.11, 1.2.7.3). Catalysed by 2-oxoglutarate/2-oxoacid ferredoxin oxidoreductase subunit alpha: THEMA_00245, THEMA_05440, THEMA_08515; 2-oxoglutarate/2-oxoacid ferredoxin oxidoreductase subunit beta: THEMA_02700, THEMA_05435, THEMA_08510; 2-oxoglutarate ferredoxin oxidoreductase subunit delta: THEMA_00240, THEMA_05445; 2-oxoglutarate ferredoxin oxidoreductase subunit gamma: THEMA_02695, THEMA_05430.
2-Oxoglutarate => Succinyl-CoA. 2-Oxoglutarate + CoA + NAD+ <=> Succinyl-CoA + CO2 + NADH + H+ (R08549, EC 1.2.1.105). Catalysed by dihydrolipoyl dehydrogenase: THEMA_02815.
2-Oxoadipate => Glutaryl-CoA. 2-Oxoadipate + CoA + NAD+ <=> Glutaryl-CoA + CO2 + NADH + H+ (R01933, EC 1.2.1.-). Catalysed by dihydrolipoyl dehydrogenase: THEMA_02815.
2-Oxoadipate <=> L-2-Aminoadipate. L-2-Aminoadipate + 2-Oxoglutarate <=> 2-Oxoadipate + L-Glutamate (R01939, EC 2.6.1.39). Catalysed by 2-aminoadipate transaminase: THEMA_08690.
Pyruvate => Acetyl-CoA. Pyruvate + CoA + NAD+ <=> Acetyl-CoA + CO2 + NADH + H+ (R00209, EC 1.2.1.104). Catalysed by dihydrolipoyl dehydrogenase: THEMA_02815.
Pyruvate => Acetyl-CoA. 2 Reduced ferredoxin + Acetyl-CoA + CO2 + 2 H+ <=> 2 Oxidized ferredoxin + Pyruvate + CoA (R01196, EC 1.2.7.1, 1.2.7.11). Catalysed by pyruvate ferredoxin oxidoreductase alpha subunit: porA (THEMA_04715); pyruvate ferredoxin oxidoreductase beta subunit: THEMA_04710; pyruvate ferredoxin oxidoreductase delta subunit: THEMA_04720; pyruvate ferredoxin oxidoreductase gamma subunit: THEMA_04725; 2-oxoglutarate/2-oxoacid ferredoxin oxidoreductase subunit alpha: THEMA_00245, THEMA_05440, THEMA_08515; 2-oxoglutarate/2-oxoacid ferredoxin oxidoreductase subunit beta: THEMA_02700, THEMA_05435, THEMA_08510.
3-Methyl-2-oxobutanoic acid => 2-Methylpropanoyl-CoA. 3-Methyl-2-oxobutanoic acid + CoA + NAD+ <=> 2-Methylpropanoyl-CoA + CO2 + NADH + H+ (R01210, EC 1.2.1.25). Catalysed by dihydrolipoyl dehydrogenase: THEMA_02815.
2-Oxobutanoate => Propanoyl-CoA. 2 Oxidized ferredoxin + 2-Oxobutanoate + CoA <=> 2 Reduced ferredoxin + Propanoyl-CoA + CO2 + 2 H+ (R01199, EC 1.2.7.1). Catalysed by pyruvate ferredoxin oxidoreductase alpha subunit: porA; pyruvate ferredoxin oxidoreductase beta subunit: THEMA_04710; pyruvate ferredoxin oxidoreductase delta subunit: THEMA_04720; pyruvate ferredoxin oxidoreductase gamma subunit: THEMA_04725.
2-Oxobutanoate <=> (S)-2-Aminobutanoate. (S)-2-Aminobutanoate + 2-Oxoglutarate <=> 2-Oxobutanoate + L-Glutamate (R10991, EC 2.6.1.42). Catalysed by branched-chain amino acid aminotransferase: THEMA_00485.
(S)-3-Methyl-2-oxopentanoic acid => (S)-2-Methylbutanoyl-CoA. (S)-3-Methyl-2-oxopentanoic acid + CoA + NAD+ <=> (S)-2-Methylbutanoyl-CoA + CO2 + NADH + H+ (R03171, EC 1.2.1.25). Catalysed by dihydrolipoyl dehydrogenase: THEMA_02815.
Oxaloacetate <=> L-Aspartate. L-Aspartate + 2-Oxoglutarate <=> Oxaloacetate + L-Glutamate (R00355, EC 2.6.1.1). Catalysed by aspartate aminotransferase: THEMA_05750, THEMA_08060.
alpha-Isopropylmalate => (2R,3S)-3-Isopropylmalate. (2R,3S)-3-Isopropylmalate <=> alpha-Isopropylmalate (R10170, EC 4.2.1.33). Catalysed by 3-isopropylmalate/(R)-2-methylmalate dehydratase large subunit: THEMA_01905, THEMA_03270; 3-isopropylmalate/(R)-2-methylmalate dehydratase small subunit: THEMA_01900, THEMA_03265.
(2R,3S)-3-Isopropylmalate => 4-Methyl-2-oxopentanoate. (2R,3S)-3-Isopropylmalate + NAD+ <=> 4-Methyl-2-oxopentanoate + CO2 + NADH + H+ (R10052, EC 1.1.1.85). Catalysed by 3-isopropylmalate dehydrogenase: THEMA_01895.
4-Methyl-2-oxopentanoate <=> L-Leucine. L-Leucine + 2-Oxoglutarate <=> 4-Methyl-2-oxopentanoate + L-Glutamate (R01090, EC 2.6.1.42). Catalysed by branched-chain amino acid aminotransferase: THEMA_00485.
4-Methyl-2-oxopentanoate => 3-Methylbutanoyl-CoA. 4-Methyl-2-oxopentanoate + CoA + NAD+ <=> 3-Methylbutanoyl-CoA + CO2 + NADH + H+ (R01651, EC 1.2.1.25). Catalysed by dihydrolipoyl dehydrogenase: THEMA_02815.
L-Alanine <=> Pyruvate. L-Alanine + Glyoxylate <=> Pyruvate + Glycine (R00369, EC 2.6.1.-). Catalysed by 2-aminoadipate transaminase: THEMA_08690.
2-(2'-Methylthio)ethylmalic acid <=> 3-(2'-Methylthio)ethylmalic acid (R08620, EC 4.2.1.170). Catalysed by 3-isopropylmalate/(R)-2-methylmalate dehydratase large subunit: THEMA_01905, THEMA_03270.
Links 2-Oxo-5-methylthiopentanoic acid and Homomethionine. 2-Oxo-5-methylthiopentanoic acid + L-Amino acid <=> Homomethionine + 2-Oxo acid (R08622, EC 2.6.1.-). Catalysed by branched-chain amino acid aminotransferase: THEMA_00485.
2-(3'-Methylthio)propylmalic acid <=> 3-(3'-Methylthio)propylmalic acid (R08624, EC 4.2.1.170). Catalysed by 3-isopropylmalate/(R)-2-methylmalate dehydratase large subunit: THEMA_01905, THEMA_03270.
Links 2-Oxo-6-methylthiohexanoic acid and Dihomomethionine. 2-Oxo-6-methylthiohexanoic acid + L-Amino acid <=> Dihomomethionine + 2-Oxo acid (R08626, EC 2.6.1.-). Catalysed by branched-chain amino acid aminotransferase: THEMA_00485.
2-(4'-Methylthio)butylmalic acid <=> 3-(4'-Methylthio)butylmalic acid (R08628, EC 4.2.1.170). Catalysed by 3-isopropylmalate/(R)-2-methylmalate dehydratase large subunit: THEMA_01905, THEMA_03270.
2-(5'-Methylthio)pentylmalic acid <=> 3-(5'-Methylthio)pentylmalic acid (R08634, EC 4.2.1.170). Catalysed by 3-isopropylmalate/(R)-2-methylmalate dehydratase large subunit: THEMA_01905, THEMA_03270.
2-(6'-Methylthio)hexylmalic acid <=> 3-(6'-Methylthio)hexylmalic acid (R08641, EC 4.2.1.170). Catalysed by 3-isopropylmalate/(R)-2-methylmalate dehydratase large subunit: THEMA_01905, THEMA_03270.
2-(7'-Methylthio)heptylmalic acid <=> 3-(7'-Methylthio)heptylmalic acid (R08645, EC 4.2.1.170). Catalysed by 3-isopropylmalate/(R)-2-methylmalate dehydratase large subunit: THEMA_01905, THEMA_03270.

[Modules complete in this genome]
Valine/isoleucine biosynthesis, pyruvate => valine / 2-oxobutanoate => isoleucine (M00019)
Ornithine biosynthesis, glutamate => ornithine (M00028)
Leucine biosynthesis, 2-oxoisovalerate => 2-oxoisocaproate (M00432)
Pyruvate oxidation, pyruvate => acetyl-CoA (M00307)
